1284663.3 (emmamglass/PATHGENN): Pentose and glucuronate interconversions
Organism: Lactiplantibacillus plantarum ZJ316
7 reactions and 6 genes.
The model file names no subsystems; reactions are grouped by the subsystem or pathway that their identifiers have in BiGG, VMH, KEGG or MetaCyc, so a group may be only a fragment of its pathway.
Identifiers like lpt:zj316_1804 are KEGG genes, often of other species, which seem to stand in for this genome's matching genes.

- Ribitol 5-phosphate + CTP ⇌ CDP-ribitol + PPi in the cytosol. CTP:D-ribitol-5-phosphate cytidylyltransferase (EC 2.7.7.40), encoded by lpt:zj316_1804.
- UTP + Glucose-1-phosphate ⇌ PPi + UDP-glucose in the cytosol. GALU (EC 2.7.7.9), encoded by lpl:lp_0757.
- beta-D-Xylose + NADP ⇌ D-Xylonolactone + NADPH + H+ in the cytosol. D-xylose:NADP+ 1-oxidoreductase (EC 1.1.1.179), encoded by ppy:PPE_00921.
- 2,5-Dioxopentanoate + H2O + NADP ⇌ NADPH + 2-Oxoglutarate + 2 H+ in the cytosol. 2,5-dioxopentanoate:NADP+ 5-oxidoreductase (EC 1.2.1.26, 1.2.1.3), encoded by bxe:Bxe_A0172.
- NADP + Ribitol 5-phosphate ⇌ NADPH + H+ + D-Ribulose5-phosphate in the cytosol. D-Ribitol-5-phosphate:NADP+ 2-oxidoreductase (EC 1.1.1.137, 1.1.1.405), encoded by lpl:lp_1817.
- Ribitol 5-phosphate + NAD ⇌ NADH + H+ + D-Ribulose5-phosphate in the cytosol. D-Ribitol-5-phosphate:NAD+ 2-oxidoreductase (EC 1.1.1.137), encoded by lpl:lp_1817.
- Xylitol + NAD ⇌ D-Lyxulose + NADH + H+ in the cytosol. 2,3-cis-polyol(DPN) dehydrogenase (C3-5) (EC 1.1.1.9), encoded by lpt:zj316_0159.

Genes: lpt:zj316_1804, lpl:lp_0757, ppy:PPE_00921, bxe:Bxe_A0172, lpl:lp_1817, lpt:zj316_0159